Polycyclic aromatic hydrocarbon degradation in Pseudomonas sp. UW4
Subsystem of Path2Models BMID000000142352, a genome-scale metabolic model of Pseudomonas sp. UW4. It holds 1 reaction and 2 genes.
The model assigns no subsystems; reactions are grouped by the KEGG pathway of their KEGG reaction, so a group may be only a fragment of its pathway. Arrows are two-way because the pipeline did not curate directions.

reaction | equation | compartment | EC | gene rule | PMID
Protocatechuate:oxygen 3,4-oxidoreductase (decyclizing) | 2 H(+) + 3-carboxy-cis,cis-muconate(3-) <=> 3,4-dihydroxybenzoate + dioxygen | intracellular | 1.13.11.3 | PputUW4_01204 or PputUW4_01205 | -